De Novo Triacylglycerol Biosynthesis TG(i-19:0/i-19:0/a-21:0) (SMP0039734, PW040638)

Organism: Homo sapiens
Category: Metabolic

Steps:
1. NADH + Dihydroxyacetone phosphate + Hydrogen Ion => NAD + Glycerol 3-phosphate; catalyst: Glycerol-3-phosphate dehydrogenase [NAD(+)], cytoplasmic (GPD1)
2. Isononadecanoyl-CoA + Glycerol 3-phosphate => Coenzyme A + LPA(i-19:0/0:0); catalyst: Glycerol-3-phosphate acyltransferase 1, mitochondrial (GPAM)
3. LPA(i-19:0/0:0) + Isononadecanoyl-CoA => Coenzyme A + PA(i-19:0/i-19:0); catalyst: 1-acyl-sn-glycerol-3-phosphate acyltransferase alpha (AGPAT1)
4. Water + PA(i-19:0/i-19:0) => DG(i-19:0/i-19:0/0:0) + Phosphate; catalyst: Phosphatidate phosphatase LPIN1 (LPIN1)
5. Anteisoheneicosanoyl-CoA + DG(i-19:0/i-19:0/0:0) => Coenzyme A + TG(i-19:0/i-19:0/a-21:0); catalyst: Diacylglycerol O-acyltransferase 1 (DGAT1)

Linked pathways:
Glycolysis via Dihydroxyacetone phosphate

Proteins:
Glycerol-3-phosphate acyltransferase 1, mitochondrial (GPAM, Q9HCL2); Glycerol-3-phosphate dehydrogenase [NAD(+)], cytoplasmic (GPD1, P21695); 1-acyl-sn-glycerol-3-phosphate acyltransferase alpha (AGPAT1, Q99943); Diacylglycerol O-acyltransferase 1 (DGAT1, O75907); Phosphatidate phosphatase LPIN1 (LPIN1, Q14693)

Metabolites:
Anteisoheneicosanoyl-CoA; Coenzyme A; DG(i-19:0/i-19:0/0:0); Dihydroxyacetone phosphate; Glycerol 3-phosphate; Hydrogen Ion; Isononadecanoyl-CoA; LPA(i-19:0/0:0); NAD; NADH; PA(i-19:0/i-19:0); Phosphate; TG(i-19:0/i-19:0/a-21:0); Water

Description:
A triglyceride (TG, triacylglycerol, TAG, or triacylglyceride) is an ester derived from glycerol and three fatty acids. Triglycerides are the main constituents of body fat in humans and other animals, as well as vegetable fat. They are also present in the blood to enable the bidirectional transference of adipose fat and blood glucose from the liver, and are a major component of human skin oils. (Wikipedia) De novo biosynthesis of triglycerides is also known as the phosphatidic acid pathway, and it is mainly associated with the liver and adipose tissue. All membrane-localized enzymes are coloured dark green in the image. First, dihydroxyacetone phosphate (or glycerone phosphate) from glycolysis is used by the cytosolic enzyme glycerol-3-phosphate dehydrogenase [NAD(+)] to synthesize sn-glycerol 3-phosphate. Second, the mitochondrial outer membrane enzyme glycerol-3-phosphate acyltransferase esterifies an acyl-group to the sn-1 position of sn-glycerol 3-phosphate to form 1-acyl-sn-glycerol 3-phosphate (lysophosphatidic acid or LPA). The next three steps are localized to the endoplasmic reticulum membrane. The enzyme 1-acyl-sn-glycerol-3-phosphate acyltransferase converts LPA into phosphatidic acid (1,2-diacyl-sn-glycerol 3-phosphate) by esterifying an acyl-group to the sn-2 position of the glycerol backbone. Next, magnesium-dependent phosphatidate phosphatase catalyzes the conversion of phosphatidic acid into diacylglycerol. Last, the enzyme diacylglycerol O-acyltransferase synthesizes triacylglycerol from diacylglycerol and a fatty acyl-CoA.

References:
PMID 18238778, PMID 21873652, PMID 16214399, PMID 8944226, PMID 24549054, PMID 7772607, PMID 14702039, PMID 17974005